Pathway: Teichoic acid biosynthesis - Helicobacter pylori v225d
KEGG pathway hpv00552
Organism: Helicobacter pylori v225d (Prokaryotes > Bacteria > Campylobacterota > Helicobacter)
Genes are placed on KEGG's reference pathway by orthology. The organism may not use every step.
Only part of this genome's gene assignments is listed here.
Class: Metabolism > Glycan biosynthesis and metabolism

[Reactions]
* di-trans,poly-cis-Undecaprenyl diphosphate => di-trans,poly-cis-Undecaprenyl phosphate. di-trans,poly-cis-Undecaprenyl diphosphate + H2O <=> di-trans,poly-cis-Undecaprenyl phosphate + Orthophosphate (R05627, EC 3.6.1.27). Catalysed by undecaprenyl-diphosphatase: HPV225_0870.
